Pathway: 2-Oxocarboxylic acid metabolism - Bacillus thuringiensis serovar kurstaki HD-1
KEGG pathway bthi01210
Organism: Bacillus thuringiensis serovar kurstaki HD-1 (Prokaryotes > Bacteria > Bacilli > Bacillus)
Projected from a reference pathway through KEGG orthologs, so not all of it need apply to this organism.
Class: Pathway map

Valine/isoleucine biosynthesis, pyruvate => valine / 2-oxobutanoate => isoleucine (module M00019, complete in this genome):
1. Pyruvate => (S)-2-Acetolactate. (S)-2-Acetolactate + CO2 <=> 2 Pyruvate (R00226, EC 2.2.1.6). Catalysed by acetolactate synthase I/II/III large subunit: BTK_04965, BTK_08280, BTK_10250; acetolactate synthase I/III small subunit: ilvH (BTK_08285), BTK_10255.
2. (S)-2-Acetolactate <=> 3-Hydroxy-3-methyl-2-oxobutanoic acid (R05071, EC 1.1.1.86). Catalysed by ketol-acid reductoisomerase: BTK_08290, BTK_10260.
3. 3-Hydroxy-3-methyl-2-oxobutanoic acid => (R)-2,3-Dihydroxy-3-methylbutanoate. (R)-2,3-Dihydroxy-3-methylbutanoate + NADP+ <=> 3-Hydroxy-3-methyl-2-oxobutanoic acid + NADPH + H+ (R04440, EC 1.1.1.86). Catalysed by ketol-acid reductoisomerase: BTK_08290, BTK_10260.
- Alternative to steps 2-3: (S)-2-Acetolactate => (R)-2,3-Dihydroxy-3-methylbutanoate. (R)-2,3-Dihydroxy-3-methylbutanoate + NADP+ <=> (S)-2-Acetolactate + NADPH + H+ (R04439, EC 1.1.1.86). Catalysed by ketol-acid reductoisomerase: BTK_08290, BTK_10260.
4. (R)-2,3-Dihydroxy-3-methylbutanoate => 3-Methyl-2-oxobutanoic acid. (R)-2,3-Dihydroxy-3-methylbutanoate <=> 3-Methyl-2-oxobutanoic acid + H2O (R04441, EC 4.2.1.9). Catalysed by dihydroxy-acid dehydratase: BTK_10265.
5. 3-Methyl-2-oxobutanoic acid <=> L-Valine. L-Valine + 2-Oxoglutarate <=> 3-Methyl-2-oxobutanoic acid + L-Glutamate (R01214, EC 2.6.1.42). Catalysed by branched-chain amino acid aminotransferase: BTK_08275, BTK_10245.
6. New starting compound: 2-Oxobutanoate => (S)-2-Aceto-2-hydroxybutanoate. Pyruvate + 2-Oxobutanoate <=> (S)-2-Aceto-2-hydroxybutanoate + CO2 (R08648, EC 2.2.1.6). Catalysed by acetolactate synthase I/II/III large subunit: BTK_04965, BTK_08280, BTK_10250; acetolactate synthase I/III small subunit: ilvH, BTK_10255.
7. (S)-2-Aceto-2-hydroxybutanoate <=> (R)-3-Hydroxy-3-methyl-2-oxopentanoate (R05069, EC 1.1.1.86). Catalysed by ketol-acid reductoisomerase: BTK_08290, BTK_10260.
8. (R)-3-Hydroxy-3-methyl-2-oxopentanoate => (R)-2,3-Dihydroxy-3-methylpentanoate. (R)-2,3-Dihydroxy-3-methylpentanoate + NADP+ <=> (R)-3-Hydroxy-3-methyl-2-oxopentanoate + NADPH + H+ (R05068, EC 1.1.1.86). Catalysed by ketol-acid reductoisomerase: BTK_08290, BTK_10260.
9. (R)-2,3-Dihydroxy-3-methylpentanoate => (S)-3-Methyl-2-oxopentanoic acid. (R)-2,3-Dihydroxy-3-methylpentanoate <=> (S)-3-Methyl-2-oxopentanoic acid + H2O (R05070, EC 4.2.1.9). Catalysed by dihydroxy-acid dehydratase: BTK_10265.
10. (S)-3-Methyl-2-oxopentanoic acid <=> L-Isoleucine. L-Isoleucine + 2-Oxoglutarate <=> (S)-3-Methyl-2-oxopentanoic acid + L-Glutamate (R02199, EC 2.6.1.42). Catalysed by branched-chain amino acid aminotransferase: BTK_08275, BTK_10245.

Citrate cycle, first carbon oxidation, oxaloacetate => 2-oxoglutarate (module M00010, complete in this genome):
1. Oxaloacetate + Acetyl-CoA => Citrate. Citrate + CoA <=> Acetyl-CoA + H2O + Oxaloacetate (R00351, EC 2.3.3.1, 2.3.3.5). Catalysed by citrate synthase: BTK_12770, BTK_24110.
2. Citrate => Isocitrate. Citrate <=> cis-Aconitate + H2O (R01325, EC 4.2.1.3). Catalysed by aconitate hydratase: BTK_19140. Then: Isocitrate <=> cis-Aconitate + H2O (R01900, EC 4.2.1.3). Catalysed by aconitate hydratase: BTK_19140. Alternatively: Citrate <=> Isocitrate (R01324, EC 4.2.1.3). Catalysed by aconitate hydratase: BTK_19140.
3. Isocitrate => 2-Oxoglutarate. Isocitrate + NADP+ <=> Oxalosuccinate + NADPH + H+ (R01899, EC 1.1.1.42). Catalysed by isocitrate dehydrogenase: BTK_24105. Then: Oxalosuccinate <=> 2-Oxoglutarate + CO2 (R00268, EC 1.1.1.42). Catalysed by isocitrate dehydrogenase: BTK_24105. Alternatively: Isocitrate + NADP+ <=> 2-Oxoglutarate + CO2 + NADPH + H+ (R00267, EC 1.1.1.42). Catalysed by isocitrate dehydrogenase: BTK_24105.

Ornithine biosynthesis, glutamate => ornithine (module M00028, complete in this genome):
1. L-Glutamate => N-Acetyl-L-glutamate. Acetyl-CoA + L-Glutamate <=> CoA + N-Acetyl-L-glutamate (R00259, EC 2.3.1.1). Catalysed by amino-acid N-acetyltransferase: BTK_04795; glutamate N-acetyltransferase / amino-acid N-acetyltransferase: argJ (BTK_21820).
2. N-Acetyl-L-glutamate => N-Acetyl-L-glutamate 5-phosphate. ATP + N-Acetyl-L-glutamate <=> ADP + N-Acetyl-L-glutamate 5-phosphate (R02649, EC 2.7.2.8). Catalysed by acetylglutamate kinase: BTK_21815.
3. N-Acetyl-L-glutamate 5-phosphate => N-Acetyl-L-glutamate 5-semialdehyde. N-Acetyl-L-glutamate 5-semialdehyde + Orthophosphate + NADP+ <=> N-Acetyl-L-glutamate 5-phosphate + NADPH + H+ (R03443, EC 1.2.1.38). Catalysed by N-acetyl-gamma-glutamyl-phosphate reductase: argC (BTK_21825).
4. N-Acetyl-L-glutamate 5-semialdehyde => N-Acetylornithine. N-Acetylornithine + 2-Oxoglutarate <=> N-Acetyl-L-glutamate 5-semialdehyde + L-Glutamate (R02283, EC 2.6.1.11). Catalysed by acetylornithine/N-succinyldiaminopimelate aminotransferase: BTK_14665, argD (BTK_21810).
5. N-Acetylornithine => L-Ornithine. N-Acetylornithine + H2O <=> Acetate + L-Ornithine (R00669, EC 3.5.1.16). Catalysed by acetylornithine deacetylase: BTK_12580. Alternatively: N-Acetylornithine + L-Glutamate <=> L-Ornithine + N-Acetyl-L-glutamate (R02282, EC 2.3.1.35). Catalysed by glutamate N-acetyltransferase / amino-acid N-acetyltransferase: argJ.

Leucine biosynthesis, 2-oxoisovalerate => 2-oxoisocaproate (module M00432, complete in this genome):
1. 3-Methyl-2-oxobutanoic acid + Acetyl-CoA => alpha-Isopropylmalate. alpha-Isopropylmalate + CoA <=> Acetyl-CoA + 3-Methyl-2-oxobutanoic acid + H2O (R01213, EC 2.3.3.13). Catalysed by 2-isopropylmalate synthase: BTK_08295.
2. alpha-Isopropylmalate => (2R,3S)-3-Isopropylmalate. alpha-Isopropylmalate <=> 2-Isopropylmaleate + H2O (R03968, EC 4.2.1.33). Catalysed by 3-isopropylmalate/(R)-2-methylmalate dehydratase large subunit: BTK_08305; 3-isopropylmalate/(R)-2-methylmalate dehydratase small subunit: leuD (BTK_08310). Then: (2R,3S)-3-Isopropylmalate <=> 2-Isopropylmaleate + H2O (R04001, EC 4.2.1.33). Catalysed by 3-isopropylmalate/(R)-2-methylmalate dehydratase large subunit: BTK_08305; 3-isopropylmalate/(R)-2-methylmalate dehydratase small subunit: leuD.
3. (2R,3S)-3-Isopropylmalate => 4-Methyl-2-oxopentanoate. (2R,3S)-3-Isopropylmalate + NAD+ <=> (2S)-2-Isopropyl-3-oxosuccinate + NADH + H+ (R04426, EC 1.1.1.85). Catalysed by 3-isopropylmalate dehydrogenase: BTK_08300. Then: 4-Methyl-2-oxopentanoate + CO2 <=> (2S)-2-Isopropyl-3-oxosuccinate (R01652). Non-enzymatic.

Isoleucine biosynthesis, pyruvate => 2-oxobutanoate (module M00535, partly present):
1. Pyruvate => (R)-2-Methylmalate. Reaction R07399. No gene is listed for this step.
2. (R)-2-Methylmalate => 2-Methylmaleate. (R)-2-Methylmalate <=> 2-Methylmaleate + H2O (R03896, EC 4.2.1.35). Catalysed by 3-isopropylmalate/(R)-2-methylmalate dehydratase large subunit: BTK_08305; 3-isopropylmalate/(R)-2-methylmalate dehydratase small subunit: leuD.
3. 2-Methylmaleate => D-erythro-3-Methylmalate. 2-Methylmaleate + H2O <=> D-erythro-3-Methylmalate (R03898, EC 4.2.1.35). Catalysed by 3-isopropylmalate/(R)-2-methylmalate dehydratase large subunit: BTK_08305; 3-isopropylmalate/(R)-2-methylmalate dehydratase small subunit: leuD.
4. D-erythro-3-Methylmalate => 2-Oxobutanoate. 2-Oxobutanoate + CO2 + NADH + H+ <=> D-erythro-3-Methylmalate + NAD+ (R00994, EC 1.1.1.85). Catalysed by 3-isopropylmalate dehydrogenase: BTK_08300.

Further reactions:
- L-Aspartate => 4-Phospho-L-aspartate. ATP + L-Aspartate <=> ADP + 4-Phospho-L-aspartate (R00480, EC 2.7.2.4). Catalysed by aspartate kinase: BTK_10110, BTK_20085.
- 4-Phospho-L-aspartate => L-Aspartate 4-semialdehyde. L-Aspartate 4-semialdehyde + Orthophosphate + NADP+ <=> 4-Phospho-L-aspartate + NADPH + H+ (R02291, EC 1.2.1.11). Catalysed by aspartate-semialdehyde dehydrogenase: BTK_13135, BTK_20090.
- Links 2-Oxoglutarate + L-Phenylalanine and L-Glutamate + Phenylpyruvate. L-Phenylalanine + 2-Oxoglutarate <=> Phenylpyruvate + L-Glutamate (R00694, EC 2.6.1.1). Catalysed by aspartate aminotransferase: BTK_09035.
- Links 2-Oxoglutarate + L-Tyrosine and L-Glutamate + 3-(4-Hydroxyphenyl)pyruvate. L-Tyrosine + 2-Oxoglutarate <=> 3-(4-Hydroxyphenyl)pyruvate + L-Glutamate (R00734, EC 2.6.1.1). Catalysed by aspartate aminotransferase: BTK_09035.
- 2-Oxoglutarate => Succinyl-CoA. 2 Reduced ferredoxin + Succinyl-CoA + CO2 + 2 H+ <=> 2 Oxidized ferredoxin + 2-Oxoglutarate + CoA (R01197, EC 1.2.7.11, 1.2.7.3). Catalysed by 2-oxoglutarate/2-oxoacid ferredoxin oxidoreductase subunit alpha: BTK_19965; 2-oxoglutarate/2-oxoacid ferredoxin oxidoreductase subunit beta: BTK_19960.
- 2-Oxoglutarate => Succinyl-CoA. 2-Oxoglutarate + CoA + NAD+ <=> Succinyl-CoA + CO2 + NADH + H+ (R08549, EC 1.2.1.105). Catalysed by 2-oxoglutarate dehydrogenase E1 component: sucA (BTK_07600); dihydrolipoyl dehydrogenase: acoL (BTK_15945), BTK_20945, BTK_21985; 2-oxoglutarate dehydrogenase E2 component (dihydrolipoamide succinyltransferase): BTK_07595.
- 2-Oxoadipate => Glutaryl-CoA. 2-Oxoadipate + CoA + NAD+ <=> Glutaryl-CoA + CO2 + NADH + H+ (R01933, EC 1.2.1.-). Catalysed by dihydrolipoyl dehydrogenase: acoL, BTK_20945, BTK_21985; 2-oxoglutarate dehydrogenase E2 component (dihydrolipoamide succinyltransferase): BTK_07595.
- Pyruvate => Acetyl-CoA. Pyruvate + CoA + NAD+ <=> Acetyl-CoA + CO2 + NADH + H+ (R00209, EC 1.2.1.104). Catalysed by pyruvate dehydrogenase E1 component subunit alpha: BTK_20960; pyruvate dehydrogenase E1 component subunit beta: BTK_20955; dihydrolipoyl dehydrogenase: acoL, BTK_20945, BTK_21985; pyruvate dehydrogenase E2 component (dihydrolipoyllysine-residue acetyltransferase): BTK_15940, BTK_20950.
- Pyruvate => Acetyl-CoA. 2 Reduced ferredoxin + Acetyl-CoA + CO2 + 2 H+ <=> 2 Oxidized ferredoxin + Pyruvate + CoA (R01196, EC 1.2.7.11). Catalysed by 2-oxoglutarate/2-oxoacid ferredoxin oxidoreductase subunit alpha: BTK_19965; 2-oxoglutarate/2-oxoacid ferredoxin oxidoreductase subunit beta: BTK_19960.
- (S)-2-Acetolactate => (R)-Acetoin. (S)-2-Acetolactate <=> (R)-Acetoin + CO2 (R02948, EC 4.1.1.5). Catalysed by acetolactate decarboxylase: BTK_04970.
- 3-Methyl-2-oxobutanoic acid => 2-Methylpropanoyl-CoA. 3-Methyl-2-oxobutanoic acid + CoA + NAD+ <=> 2-Methylpropanoyl-CoA + CO2 + NADH + H+ (R01210, EC 1.2.1.25). Catalysed by 2-oxoisovalerate dehydrogenase E1 component subunit alpha: BTK_21980; 2-oxoisovalerate dehydrogenase E1 component subunit beta: BTK_21975; dihydrolipoyl dehydrogenase: acoL, BTK_20945, BTK_21985; 2-oxoisovalerate dehydrogenase E2 component (dihydrolipoyl transacylase): BTK_21970.
- 2-Oxobutanoate <=> (S)-2-Aminobutanoate. (S)-2-Aminobutanoate + 2-Oxoglutarate <=> 2-Oxobutanoate + L-Glutamate (R10991, EC 2.6.1.42). Catalysed by branched-chain amino acid aminotransferase: BTK_08275, BTK_10245.
- (S)-3-Methyl-2-oxopentanoic acid => (S)-2-Methylbutanoyl-CoA. (S)-3-Methyl-2-oxopentanoic acid + CoA + NAD+ <=> (S)-2-Methylbutanoyl-CoA + CO2 + NADH + H+ (R03171, EC 1.2.1.25). Catalysed by 2-oxoisovalerate dehydrogenase E1 component subunit alpha: BTK_21980; 2-oxoisovalerate dehydrogenase E1 component subunit beta: BTK_21975; dihydrolipoyl dehydrogenase: acoL, BTK_20945, BTK_21985; 2-oxoisovalerate dehydrogenase E2 component (dihydrolipoyl transacylase): BTK_21970.
- Oxaloacetate <=> L-Aspartate. L-Aspartate + 2-Oxoglutarate <=> Oxaloacetate + L-Glutamate (R00355, EC 2.6.1.1). Catalysed by aspartate aminotransferase: BTK_09035.
- alpha-Isopropylmalate => (2R,3S)-3-Isopropylmalate. (2R,3S)-3-Isopropylmalate <=> alpha-Isopropylmalate (R10170, EC 4.2.1.33). Catalysed by 3-isopropylmalate/(R)-2-methylmalate dehydratase large subunit: BTK_08305; 3-isopropylmalate/(R)-2-methylmalate dehydratase small subunit: leuD.
- (2R,3S)-3-Isopropylmalate => 4-Methyl-2-oxopentanoate. (2R,3S)-3-Isopropylmalate + NAD+ <=> 4-Methyl-2-oxopentanoate + CO2 + NADH + H+ (R10052, EC 1.1.1.85). Catalysed by 3-isopropylmalate dehydrogenase: BTK_08300.
- 4-Methyl-2-oxopentanoate <=> L-Leucine. L-Leucine + 2-Oxoglutarate <=> 4-Methyl-2-oxopentanoate + L-Glutamate (R01090, EC 2.6.1.42). Catalysed by branched-chain amino acid aminotransferase: BTK_08275, BTK_10245.
- 4-Methyl-2-oxopentanoate => 3-Methylbutanoyl-CoA. 4-Methyl-2-oxopentanoate + CoA + NAD+ <=> 3-Methylbutanoyl-CoA + CO2 + NADH + H+ (R01651, EC 1.2.1.25). Catalysed by 2-oxoisovalerate dehydrogenase E1 component subunit alpha: BTK_21980; 2-oxoisovalerate dehydrogenase E1 component subunit beta: BTK_21975; dihydrolipoyl dehydrogenase: acoL, BTK_20945, BTK_21985; 2-oxoisovalerate dehydrogenase E2 component (dihydrolipoyl transacylase): BTK_21970.
- 2-(2'-Methylthio)ethylmalic acid <=> 3-(2'-Methylthio)ethylmalic acid (R08620, EC 4.2.1.170). Catalysed by 3-isopropylmalate/(R)-2-methylmalate dehydratase large subunit: BTK_08305.
- Links 2-Oxo-5-methylthiopentanoic acid and Homomethionine. 2-Oxo-5-methylthiopentanoic acid + L-Amino acid <=> Homomethionine + 2-Oxo acid (R08622, EC 2.6.1.-). Catalysed by branched-chain amino acid aminotransferase: BTK_08275, BTK_10245.
- 2-(3'-Methylthio)propylmalic acid <=> 3-(3'-Methylthio)propylmalic acid (R08624, EC 4.2.1.170). Catalysed by 3-isopropylmalate/(R)-2-methylmalate dehydratase large subunit: BTK_08305.
- Links 2-Oxo-6-methylthiohexanoic acid and Dihomomethionine. 2-Oxo-6-methylthiohexanoic acid + L-Amino acid <=> Dihomomethionine + 2-Oxo acid (R08626, EC 2.6.1.-). Catalysed by branched-chain amino acid aminotransferase: BTK_08275, BTK_10245.
- 2-(4'-Methylthio)butylmalic acid <=> 3-(4'-Methylthio)butylmalic acid (R08628, EC 4.2.1.170). Catalysed by 3-isopropylmalate/(R)-2-methylmalate dehydratase large subunit: BTK_08305.
- 2-(5'-Methylthio)pentylmalic acid <=> 3-(5'-Methylthio)pentylmalic acid (R08634, EC 4.2.1.170). Catalysed by 3-isopropylmalate/(R)-2-methylmalate dehydratase large subunit: BTK_08305.
- 2-(6'-Methylthio)hexylmalic acid <=> 3-(6'-Methylthio)hexylmalic acid (R08641, EC 4.2.1.170). Catalysed by 3-isopropylmalate/(R)-2-methylmalate dehydratase large subunit: BTK_08305.
- 2-(7'-Methylthio)heptylmalic acid <=> 3-(7'-Methylthio)heptylmalic acid (R08645, EC 4.2.1.170). Catalysed by 3-isopropylmalate/(R)-2-methylmalate dehydratase large subunit: BTK_08305.

Modules complete in this genome:
- Valine/isoleucine biosynthesis, pyruvate => valine / 2-oxobutanoate => isoleucine (M00019)
- Ornithine biosynthesis, glutamate => ornithine (M00028)
- Citrate cycle, first carbon oxidation, oxaloacetate => 2-oxoglutarate (M00010)
- Citrate cycle, second carbon oxidation, 2-oxoglutarate => oxaloacetate (M00011)
- Leucine biosynthesis, 2-oxoisovalerate => 2-oxoisocaproate (M00432)
- Pyruvate oxidation, pyruvate => acetyl-CoA (M00307)
